Photorhabdus luminescens subsp. laumondii TTO1 (ModelSEED/ProjectNotebooks): Exchange and demand reactions
Organism: Photorhabdus laumondii subsp. laumondii TTO1
110 reactions.

Boundary reactions, extracellular space, both ways: N-Acetyl-D-glucosamine; Ala-Gln; NH3; Amylotriose; Glycerol; Ni2+; Phenylpropanoate; L-methionine R-oxide; Maltohexaose; Sulfate; L-alanylglycine; CO2; Spermidine; Ursin; Gly-Phe; Maltose; Molybdate; Deoxyguanosine; Ala-Leu; BET; Nicotinamide ribonucleotide; BIOT; Thyminose; gly-asn-L; H2S2O3; gly-glu-L; Hg2+; L-Lysine; Inosine; L-Isoleucine; Citrate; Deoxyuridine; K+; L-Leucine; L-Arginine; Deoxycytidine; Vitamin B12r; met-L-ala-L; Phosphate; Thymidine; Uridine; D-Ribose; O2; L-Methionine S-oxide; L-Methionine; Adenosine; Urea; L-Proline; Gly-Leu; L-Phenylalanine; Deoxyadenosine; Glycine; Thiamin; Cl-; Ornithine; fe3; Cys-Gly; Succinate; Formate; H2O; gly-pro-L; CELB; Deoxyinosine; Salicin; Gly-Tyr; Zn2+; D-Serine; ala-L-glu-L; Cu2+; L-Valine; L-Tyrosine; L-Glutamate; Mg; Co2+; Cytidine; D-Mannose; Cd2+; Ala-His; Fe(III)dicitrate; TRHL; Palmitate; D-Fructose; Myristic acid; ala-L-Thr-L; ala-L-asp-L; D-Glucose; Pb; Glycerol-3-phosphate; L-Histidine; Gly-Gln; ocdca; Na+; Gly-Met; Ca2+; PAN; D-Alanine; Fumarate; Fe2+; Cbl; L-Malate; Gly-Cys; H+; gly-asp-L; Mn2+; D-Methionine; L-Aspartate; L-Serine; L-Tryptophan; Vitamin B12.

Boundary reactions, cytosol, both ways: Biomass.